HP (mendessoares/MMinte): Riboflavin metabolism
Organism: Helicobacter pylori 26695
3 reactions and 3 genes.
The model file names no subsystems; reactions are grouped by the subsystem or pathway that their identifiers have in BiGG, VMH, KEGG or MetaCyc, so a group may be only a fragment of its pathway.

reaction | equation | compartment | EC | gene rule | PMID
ACP1_FMN: acid phosphatase (FMN) | FMN C17H19N4O9P + H2O => Phosphate + Riboflavin C17H20N4O6 | cytosol | 3.1.3.102, 3.1.3.2 | HP0930 | -
GTPCII: GTP cyclohydrolase II | GTP C10H12N5O14P3 [cytosol] + 3 H2O [cytosol] => 2 5 Diamino 6 hydroxy 4 5 phosphoribosylamino pyrimidine C9H14N5O8P [cytosol] + Formate [[] + 2 H+ [cytosol] + Diphosphate [cytosol] | several | - | HP0802 | -
DHPPDA: diaminohydroxyphosphoribosylaminopyrimidine deaminase | 2 5 Diamino 6 hydroxy 4 5 phosphoribosylamino pyrimidine C9H14N5O8P + H2O + H+ => 5-Amino-6-(5'-phosphoribosylamino)uracil + Ammonium | cytosol | - | HP1505 | -